A KEGG organism pathway
Organism: Pseudoxanthomonas mexicana (Prokaryotes > Bacteria > other Gammaproteobacteria > Pseudoxanthomonas)
Projected from a reference pathway through KEGG orthologs, so not all of it need apply to this organism.

## Reaction sequence 1
(1) beta-D-Glucose 6-phosphate => D-Glucono-1,5-lactone 6-phosphate. beta-D-Glucose 6-phosphate + NADP+ <=> D-Glucono-1,5-lactone 6-phosphate + NADPH + H+ (R02736, EC 1.1.1.363, 1.1.1.49). Catalysed by glucose-6-phosphate 1-dehydrogenase: zwf (H4W19_12810). Alternatively: beta-D-Glucose 6-phosphate + NAD+ <=> D-Glucono-1,5-lactone 6-phosphate + NADH + H+ (R10907, EC 1.1.1.363). Catalysed by glucose-6-phosphate 1-dehydrogenase: zwf.
(2) D-Glucono-1,5-lactone 6-phosphate => 6-Phospho-D-gluconate. D-Glucono-1,5-lactone 6-phosphate + H2O <=> 6-Phospho-D-gluconate (R02035, EC 3.1.1.31). Catalysed by 6-phosphogluconolactonase: pgl (H4W19_12815).
(3) 6-Phospho-D-gluconate => D-Ribulose 5-phosphate. 6-Phospho-D-gluconate + NADP+ <=> D-Ribulose 5-phosphate + CO2 + NADPH + H+ (R01528, EC 1.1.1.44). Catalysed by 6-phosphogluconate dehydrogenase: gnd (H4W19_10525). Alternatively: 6-Phospho-D-gluconate + NAD+ <=> D-Ribulose 5-phosphate + CO2 + NADH + H+ (R10221, EC 1.1.1.343). Catalysed by 6-phosphogluconate dehydrogenase: gnd.
(4) D-Ribulose 5-phosphate <=> D-Xylulose 5-phosphate (R01529, EC 5.1.3.1). Catalysed by ribulose-phosphate 3-epimerase: H4W19_16205.
(5) From the product of step 3: D-Ribulose 5-phosphate <=> D-Ribose 5-phosphate. D-Ribose 5-phosphate <=> D-Ribulose 5-phosphate (R01056, EC 5.3.1.6). Catalysed by ribose 5-phosphate isomerase A: rpiA (H4W19_10275).
(6) D-Ribose 5-phosphate + D-Xylulose 5-phosphate <=> Sedoheptulose 7-phosphate + D-Glyceraldehyde 3-phosphate. Sedoheptulose 7-phosphate + D-Glyceraldehyde 3-phosphate <=> D-Ribose 5-phosphate + D-Xylulose 5-phosphate (R01641, EC 2.2.1.1). Catalysed by transketolase: tkt (H4W19_09805).
(7) Sedoheptulose 7-phosphate + D-Glyceraldehyde 3-phosphate <=> D-Erythrose 4-phosphate + D-Fructose 6-phosphate (R08575, EC 2.2.1.2). Catalysed by transaldolase: H4W19_17580.
(8) D-Erythrose 4-phosphate + D-Xylulose 5-phosphate <=> D-Fructose 6-phosphate + D-Glyceraldehyde 3-phosphate. D-Fructose 6-phosphate + D-Glyceraldehyde 3-phosphate <=> D-Erythrose 4-phosphate + D-Xylulose 5-phosphate (R01067, EC 2.2.1.1). Catalysed by transketolase: tkt.
(9) D-Fructose 6-phosphate <=> alpha-D-Glucose 6-phosphate. alpha-D-Glucose 6-phosphate <=> D-Fructose 6-phosphate (R13199, EC 5.3.1.9). Catalysed by glucose-6-phosphate isomerase: pgi (H4W19_07000).
(10) alpha-D-Glucose 6-phosphate <=> beta-D-Glucose 6-phosphate (R02739, EC 5.3.1.9). Catalysed by glucose-6-phosphate isomerase: pgi.

## Reaction sequence 2
(1) alpha-D-Glucose => alpha-D-Glucose 6-phosphate. ATP + alpha-D-Glucose <=> ADP + alpha-D-Glucose 6-phosphate (R01786, EC 2.7.1.2). Catalysed by glucokinase: H4W19_04655, glk (H4W19_05855), H4W19_14190, H4W19_15305.
(2) alpha-D-Glucose 6-phosphate <=> D-Fructose 6-phosphate. Reaction R13199 (pgi), as in step 9 of reaction sequence 1.
(3) D-Fructose 6-phosphate => D-Fructose 1,6-bisphosphate. ATP + D-Fructose 6-phosphate <=> ADP + D-Fructose 1,6-bisphosphate (R00756, EC 2.7.1.11). Catalysed by ATP-dependent phosphofructokinase / diphosphate-dependent phosphofructokinase: H4W19_10390.
(4) D-Fructose 1,6-bisphosphate <=> Glycerone phosphate + D-Glyceraldehyde 3-phosphate (R01068, EC 4.1.2.13). Catalysed by fructose-bisphosphate aldolase, class I: H4W19_09735.
(5) Glycerone phosphate <=> D-Glyceraldehyde 3-phosphate. D-Glyceraldehyde 3-phosphate <=> Glycerone phosphate (R01015, EC 5.3.1.1). Catalysed by triosephosphate isomerase (TIM): H4W19_06780.
(6) D-Glyceraldehyde 3-phosphate <=> 3-Phospho-D-glyceroyl phosphate. D-Glyceraldehyde 3-phosphate + Orthophosphate + NAD+ <=> 3-Phospho-D-glyceroyl phosphate + NADH + H+ (R01061, EC 1.2.1.12). Catalysed by glyceraldehyde 3-phosphate dehydrogenase (phosphorylating): gap (H4W19_09765).
(7) 3-Phospho-D-glyceroyl phosphate <=> 3-Phospho-D-glycerate. ATP + 3-Phospho-D-glycerate <=> ADP + 3-Phospho-D-glyceroyl phosphate (R01512, EC 2.7.2.3). Catalysed by phosphoglycerate kinase: H4W19_09750.
(8) 3-Phospho-D-glycerate <=> 2-Phospho-D-glycerate. 2-Phospho-D-glycerate <=> 3-Phospho-D-glycerate (R01518, EC 5.4.2.12). Catalysed by 2,3-bisphosphoglycerate-independent phosphoglycerate mutase: H4W19_13990.
(9) 2-Phospho-D-glycerate <=> Phosphoenolpyruvate. 2-Phospho-D-glycerate <=> Phosphoenolpyruvate + H2O (R00658, EC 4.2.1.11). Catalysed by enolase 1/2/3: eno (H4W19_00540).
(10) Phosphoenolpyruvate => Pyruvate. ATP + Pyruvate <=> ADP + Phosphoenolpyruvate (R00200, EC 2.7.1.40). Catalysed by pyruvate kinase: pyk (H4W19_09740).

## Reaction sequence 3
(1) Acetyl-CoA + Oxaloacetate <=> Citrate. Citrate + CoA <=> Acetyl-CoA + H2O + Oxaloacetate (R00351, EC 2.3.3.1, 2.3.3.5). Catalysed by citrate synthase: H4W19_09890, H4W19_18145; 2-methylcitrate synthase: prpC (H4W19_18155).
(2) Citrate => Isocitrate. Citrate <=> cis-Aconitate + H2O (R01325, EC 4.2.1.3). Catalysed by aconitate hydratase: acnA (H4W19_03630); aconitate hydratase 2 / 2-methylisocitrate dehydratase: acnB (H4W19_03645). Then: Isocitrate <=> cis-Aconitate + H2O (R01900, EC 4.2.1.3). Catalysed by aconitate hydratase: acnA; aconitate hydratase 2 / 2-methylisocitrate dehydratase: acnB. Alternatively: Citrate <=> Isocitrate (R01324, EC 4.2.1.3). Catalysed by aconitate hydratase: acnA; aconitate hydratase 2 / 2-methylisocitrate dehydratase: acnB.
(3) Isocitrate => 2-Oxoglutarate. Isocitrate + NADP+ <=> Oxalosuccinate + NADPH + H+ (R01899, EC 1.1.1.42). Catalysed by isocitrate dehydrogenase: H4W19_12995. Then: Oxalosuccinate <=> 2-Oxoglutarate + CO2 (R00268, EC 1.1.1.42). Catalysed by isocitrate dehydrogenase: H4W19_12995. Alternatively: Isocitrate + NADP+ <=> 2-Oxoglutarate + CO2 + NADPH + H+ (R00267, EC 1.1.1.42). Catalysed by isocitrate dehydrogenase: H4W19_12995. Alternatively: Isocitrate + NAD+ <=> 2-Oxoglutarate + CO2 + NADH + H+ (R00709, EC 1.1.1.41). Catalysed by isocitrate dehydrogenase (NAD+): H4W19_01315.
(4) 2-Oxoglutarate + Enzyme N6-(lipoyl)lysine => [Dihydrolipoyllysine-residue succinyltransferase] S-succinyldihydrolipoyllysine. 2-Oxoglutarate + Thiamin diphosphate <=> 3-Carboxy-1-hydroxypropyl-ThPP + CO2 (R00621, EC 1.2.4.2). Catalysed by 2-oxoglutarate dehydrogenase E1 component: H4W19_03090. Then: 3-Carboxy-1-hydroxypropyl-ThPP + Enzyme N6-(lipoyl)lysine <=> [Dihydrolipoyllysine-residue succinyltransferase] S-succinyldihydrolipoyllysine + Thiamin diphosphate (R03316, EC 1.2.4.2). Catalysed by 2-oxoglutarate dehydrogenase E1 component: H4W19_03090. Alternatively: 2-Oxoglutarate + Enzyme N6-(lipoyl)lysine <=> [Dihydrolipoyllysine-residue succinyltransferase] S-succinyldihydrolipoyllysine + CO2 (R01700, EC 1.2.4.2). Catalysed by 2-oxoglutarate dehydrogenase E1 component: H4W19_03090.
(5) [Dihydrolipoyllysine-residue succinyltransferase] S-succinyldihydrolipoyllysine => Succinyl-CoA + Enzyme N6-(dihydrolipoyl)lysine. Succinyl-CoA + Enzyme N6-(dihydrolipoyl)lysine <=> CoA + [Dihydrolipoyllysine-residue succinyltransferase] S-succinyldihydrolipoyllysine (R02570, EC 2.3.1.61). Catalysed by 2-oxoglutarate dehydrogenase E2 component (dihydrolipoamide succinyltransferase): sucB (H4W19_03085).
(6) Enzyme N6-(dihydrolipoyl)lysine => Enzyme N6-(lipoyl)lysine. Enzyme N6-(dihydrolipoyl)lysine + NAD+ <=> Enzyme N6-(lipoyl)lysine + NADH + H+ (R07618, EC 1.8.1.4). Catalysed by dihydrolipoyl dehydrogenase: lpdA (H4W19_03080), lpdA (H4W19_11605).
(7) Succinyl-CoA <=> Succinate. ATP + Succinate + CoA <=> ADP + Orthophosphate + Succinyl-CoA (R00405, EC 6.2.1.5). Catalysed by succinyl-CoA synthetase alpha subunit: sucD (H4W19_09285); succinyl-CoA synthetase beta subunit: sucC (H4W19_09290). Alternatively: Succinyl-CoA + Acetate <=> Acetyl-CoA + Succinate (R10343, EC 2.8.3.18). Catalysed by succinyl-CoA:acetate CoA-transferase: H4W19_09020.
(8) Succinate <=> Fumarate. Quinone + Succinate <=> Hydroquinone + Fumarate (R02164, EC 1.3.5.1). Catalysed by succinate dehydrogenase flavoprotein subunit: H4W19_06160; succinate dehydrogenase iron-sulfur subunit: H4W19_06155; succinate dehydrogenase cytochrome b subunit: sdhC (H4W19_06170); succinate dehydrogenase membrane anchor subunit: sdhD (H4W19_06165).
(9) Fumarate <=> (S)-Malate. (S)-Malate <=> Fumarate + H2O (R01082, EC 4.2.1.2). Catalysed by fumarate hydratase, class I: H4W19_06280; fumarate hydratase, class II: H4W19_03120.
(10) (S)-Malate <=> Oxaloacetate. (S)-Malate + NAD+ <=> Oxaloacetate + NADH + H+ (R00342, EC 1.1.1.37). Catalysed by malate dehydrogenase: H4W19_18130.

## Reaction sequence 4
(1) Oxaloacetate + Propanoyl-CoA <=> 2-Methylcitrate. 2-Methylcitrate + CoA <=> Propanoyl-CoA + Oxaloacetate + H2O (R00931, EC 2.3.3.5). Catalysed by 2-methylcitrate synthase: prpC.
(2) 2-Methylcitrate => 2-Methyl-trans-aconitate. 2-Methylcitrate <=> 2-Methyl-trans-aconitate + H2O (R11263, EC 4.2.1.117). Catalysed by 2-methylcitrate dehydratase (2-methyl-trans-aconitate forming): acnD (H4W19_13255).
(3) 2-Methyl-trans-aconitate <=> (Z)-But-2-ene-1,2,3-tricarboxylate (R11264, EC 5.3.3.-). Catalysed by 2-methylaconitate isomerase: prpF (H4W19_13245).
(4) (Z)-But-2-ene-1,2,3-tricarboxylate <=> (2S,3R)-3-Hydroxybutane-1,2,3-tricarboxylate. (2S,3R)-3-Hydroxybutane-1,2,3-tricarboxylate <=> (Z)-But-2-ene-1,2,3-tricarboxylate + H2O (R04425, EC 4.2.1.99). Catalysed by aconitate hydratase 2 / 2-methylisocitrate dehydratase: acnB; aconitate hydratase A / 2-methylisocitrate dehydratase: acnA.
(5) (2S,3R)-3-Hydroxybutane-1,2,3-tricarboxylate <=> Succinate. (2S,3R)-3-Hydroxybutane-1,2,3-tricarboxylate <=> Pyruvate + Succinate (R00409, EC 4.1.3.30). Catalysed by isocitrate/methylisocitrate lyase: aceA (H4W19_14630); methylisocitrate lyase: prpB (H4W19_18150).
(6) Succinate <=> Fumarate. Reaction R02164 (H4W19_06160, H4W19_06155, sdhC, sdhD), as in step 8 of reaction sequence 3.
(7) Fumarate <=> (S)-Malate. Reaction R01082 (H4W19_06280, H4W19_03120), as in step 9 of reaction sequence 3.
(8) (S)-Malate <=> Oxaloacetate. Reaction R00342 (H4W19_18130), as in step 10 of reaction sequence 3.

## Reaction sequence 5
(1) Acetyl-CoA + Oxaloacetate <=> Citrate. Reaction R00351 (H4W19_09890, H4W19_18145, prpC), as in step 1 of reaction sequence 3.
(2) Citrate => cis-Aconitate. Reaction R01325 (acnA, acnB), as in step 2 of reaction sequence 3.
(3) cis-Aconitate => Isocitrate. Reaction R01900 (acnA, acnB), as in step 2 of reaction sequence 3.
(4) Isocitrate => Glyoxylate. Isocitrate <=> Succinate + Glyoxylate (R00479, EC 4.1.3.1). Catalysed by isocitrate/methylisocitrate lyase: aceA.
(5) Acetyl-CoA + Glyoxylate <=> (S)-Malate. (S)-Malate + CoA <=> Acetyl-CoA + H2O + Glyoxylate (R00472, EC 2.3.3.9). Catalysed by malate synthase: H4W19_14625.
(6) (S)-Malate <=> Oxaloacetate. Reaction R00342 (H4W19_18130), as in step 10 of reaction sequence 3.

## Reaction sequence 6
(1) beta-D-Glucose 6-phosphate => D-Glucono-1,5-lactone 6-phosphate. Reaction R02736 (zwf), as in step 1 of reaction sequence 1.
(2) D-Glucono-1,5-lactone 6-phosphate => 6-Phospho-D-gluconate. Reaction R02035 (pgl), as in step 2 of reaction sequence 1.
(3) 6-Phospho-D-gluconate => 2-Dehydro-3-deoxy-6-phospho-D-gluconate. 6-Phospho-D-gluconate <=> 2-Dehydro-3-deoxy-6-phospho-D-gluconate + H2O (R02036, EC 4.2.1.12). Catalysed by phosphogluconate dehydratase: H4W19_05860.
(4) 2-Dehydro-3-deoxy-6-phospho-D-gluconate <=> D-Glyceraldehyde 3-phosphate + Pyruvate (R05605, EC 4.1.2.14). Catalysed by 2-dehydro-3-deoxyphosphogluconate aldolase / (4S)-4-hydroxy-2-oxoglutarate aldolase: H4W19_05865.

## Reaction sequence 7
(1) Glycine + Lipoylprotein <=> [Protein]-S8-aminomethyldihydrolipoyllysine + CO2 (R03425, EC 1.4.4.2). Catalysed by glycine cleavage system P protein (glycine dehydrogenase): gcvP (H4W19_00825).
(2) [Protein]-S8-aminomethyldihydrolipoyllysine + Tetrahydrofolate <=> Dihydrolipoylprotein + 5,10-Methylenetetrahydrofolate + Ammonia (R04125, EC 2.1.2.10). Catalysed by glycine cleavage system T protein (aminomethyltransferase): gcvT (H4W19_16910).
(3) Dihydrolipoylprotein => Lipoylprotein. Dihydrolipoylprotein + NAD+ <=> Lipoylprotein + NADH + H+ (R03815, EC 1.8.1.4). Catalysed by dihydrolipoyl dehydrogenase: lpdA.
(4) From the substrate of step 2: Glycine + Tetrahydrofolate => Ammonia + 5,10-Methylenetetrahydrofolate. Glycine + Tetrahydrofolate + NAD+ <=> 5,10-Methylenetetrahydrofolate + Ammonia + CO2 + NADH + H+ (R01221, EC 1.4.1.27). Catalysed by glycine cleavage system P protein (glycine dehydrogenase): gcvP; dihydrolipoyl dehydrogenase: lpdA; glycine cleavage system T protein (aminomethyltransferase): gcvT; glycine cleavage system H protein: gcvH (H4W19_16915).

## Reaction sequence 8 (genes listed for only part of it)
(1) CO2 + D-Ribulose 1,5-bisphosphate => 3-Phospho-D-glycerate. Reaction R00024. No gene is listed for this step.
(2) 3-Phospho-D-glycerate <=> 3-Phospho-D-glyceroyl phosphate. Reaction R01512 (H4W19_09750), as in step 7 of reaction sequence 2.
(3) 3-Phospho-D-glyceroyl phosphate <=> D-Glyceraldehyde 3-phosphate. Reaction R01061 (gap), as in step 6 of reaction sequence 2.
(4) D-Glyceraldehyde 3-phosphate <=> Glycerone phosphate. Reaction R01015 (H4W19_06780), as in step 5 of reaction sequence 2.
(5) D-Glyceraldehyde 3-phosphate + Glycerone phosphate <=> D-Fructose 1,6-bisphosphate. Reaction R01068 (H4W19_09735), as in step 4 of reaction sequence 2.
(6) D-Fructose 1,6-bisphosphate => D-Fructose 6-phosphate. D-Fructose 1,6-bisphosphate + H2O <=> D-Fructose 6-phosphate + Orthophosphate (R00762, EC 3.1.3.11). Catalysed by fructose-1,6-bisphosphatase I: H4W19_13225.
(7) D-Fructose 6-phosphate + D-Glyceraldehyde 3-phosphate <=> D-Erythrose 4-phosphate + D-Xylulose 5-phosphate. Reaction R01067 (tkt), as in step 8 of reaction sequence 1.
(8) D-Erythrose 4-phosphate + Glycerone phosphate => Sedoheptulose 1,7-bisphosphate. Sedoheptulose 1,7-bisphosphate <=> Glycerone phosphate + D-Erythrose 4-phosphate (R01829, EC 4.1.2.13). Catalysed by fructose-bisphosphate aldolase, class I: H4W19_09735.
(9) From the product of step 7: D-Erythrose 4-phosphate + D-Fructose 6-phosphate <=> Sedoheptulose 7-phosphate + D-Glyceraldehyde 3-phosphate. Reaction R08575 (H4W19_17580), as in step 7 of reaction sequence 1.
(10) From the product of step 8: Sedoheptulose 1,7-bisphosphate => Sedoheptulose 7-phosphate. Reaction R01845. No gene is listed for this step.
(11) Sedoheptulose 7-phosphate + D-Glyceraldehyde 3-phosphate <=> D-Ribose 5-phosphate + D-Xylulose 5-phosphate. Reaction R01641 (tkt), as in step 6 of reaction sequence 1.
(12) D-Ribose 5-phosphate <=> D-Ribulose 5-phosphate. Reaction R01056 (rpiA), as in step 5 of reaction sequence 1.
(13) From the product of step 11: D-Xylulose 5-phosphate <=> D-Ribulose 5-phosphate. Reaction R01529 (H4W19_16205), as in step 4 of reaction sequence 1.
(14) D-Ribulose 5-phosphate => D-Ribulose 1,5-bisphosphate. Reaction R01523. No gene is listed for this step.

## Reaction sequence 9 (genes listed for only part of it)
(1) 3-Phospho-D-glycerate => 3-Phosphonooxypyruvate. 3-Phospho-D-glycerate + NAD+ <=> 3-Phosphonooxypyruvate + NADH + H+ (R01513, EC 1.1.1.95). Catalysed by D-3-phosphoglycerate dehydrogenase / 2-oxoglutarate reductase: serA (H4W19_02605).
(2) 3-Phosphonooxypyruvate => O-Phospho-L-serine. O-Phospho-L-serine + 2-Oxoglutarate <=> 3-Phosphonooxypyruvate + L-Glutamate (R04173, EC 2.6.1.52). Catalysed by phosphoserine aminotransferase: serC (H4W19_05195).
(3) O-Phospho-L-serine => L-Serine. Reaction R00582. No gene is listed for this step.

## Reaction sequence 10 (genes listed for only part of it)
(1) Phosphoenolpyruvate => Oxaloacetate. Orthophosphate + Oxaloacetate <=> H2O + Phosphoenolpyruvate + CO2 (R00345, EC 4.1.1.31). Catalysed by phosphoenolpyruvate carboxylase: ppc (H4W19_16770).
(2) Oxaloacetate <=> (S)-Malate. Reaction R00343. No gene is listed for this step.
(3) (S)-Malate <=> Pyruvate + CO2. (S)-Malate + NADP+ <=> Pyruvate + CO2 + NADPH + H+ (R00216, EC 1.1.1.40). Catalysed by malate dehydrogenase (oxaloacetate-decarboxylating)(NADP+): H4W19_14470.
(4) Pyruvate => Phosphoenolpyruvate. Reaction R00206. No gene is listed for this step.

## Further reactions
  Acetyl-CoA => Malonyl-CoA. ATP + Acetyl-CoA + HCO3- <=> ADP + Orthophosphate + Malonyl-CoA (R00742, EC 6.4.1.2). Catalysed by acetyl-CoA carboxylase, biotin carboxylase subunit: accC (H4W19_10960); acetyl-CoA carboxylase carboxyl transferase subunit alpha: H4W19_07855; acetyl-CoA carboxylase carboxyl transferase subunit beta: H4W19_06800; acetyl-CoA carboxylase biotin carboxyl carrier protein: H4W19_10955.
  3-Hydroxypropionyl-CoA => Propenoyl-CoA. 3-Hydroxypropionyl-CoA <=> Propenoyl-CoA + H2O (R03045, EC 4.2.1.17). Catalysed by 3-hydroxyacyl-CoA dehydrogenase / enoyl-CoA hydratase / 3-hydroxybutyryl-CoA epimerase: H4W19_01885.
  Crotonoyl-CoA <=> (S)-3-Hydroxybutanoyl-CoA. (S)-3-Hydroxybutanoyl-CoA <=> Crotonoyl-CoA + H2O (R03026, EC 4.2.1.150, 4.2.1.17). Catalysed by short-chain-enoyl-CoA hydratase: H4W19_07590; 3-hydroxyacyl-CoA dehydrogenase / enoyl-CoA hydratase / 3-hydroxybutyryl-CoA epimerase: H4W19_01885.
  (S)-3-Hydroxybutanoyl-CoA <=> Acetoacetyl-CoA. (S)-3-Hydroxybutanoyl-CoA + NAD+ <=> Acetoacetyl-CoA + NADH + H+ (R01975, EC 1.1.1.35). Catalysed by 3-hydroxyacyl-CoA dehydrogenase / enoyl-CoA hydratase / 3-hydroxybutyryl-CoA epimerase: H4W19_01885; 3-hydroxyacyl-CoA dehydrogenase: H4W19_04935.
  Acetoacetyl-CoA <=> Acetyl-CoA. 2 Acetyl-CoA <=> CoA + Acetoacetyl-CoA (R00238, EC 2.3.1.9). Catalysed by acetyl-CoA C-acetyltransferase: H4W19_02705, H4W19_13745.
  Pyruvate => Phosphoenolpyruvate. ATP + Pyruvate + H2O <=> AMP + Phosphoenolpyruvate + Orthophosphate (R00199, EC 2.7.9.2). Catalysed by pyruvate, water dikinase: ppsA (H4W19_04810).
  Acetoacetyl-CoA <=> (R)-3-Hydroxybutanoyl-CoA. (R)-3-Hydroxybutanoyl-CoA + NADP+ <=> Acetoacetyl-CoA + NADPH + H+ (R01977, EC 1.1.1.36). Catalysed by acetoacetyl-CoA reductase: phbB (H4W19_02320), H4W19_02330.
  Hydrogen peroxide => Oxygen. 2 Hydrogen peroxide <=> Oxygen + 2 H2O (R00009, EC 1.11.1.6). Catalysed by catalase: H4W19_00810, H4W19_04120, H4W19_13040.
  Glycine => L-Serine. 5,10-Methylenetetrahydrofolate + Glycine + H2O <=> Tetrahydrofolate + L-Serine (R00945, EC 2.1.2.1). Catalysed by glycine hydroxymethyltransferase: H4W19_09555.
  D-Glycerate => 3-Phospho-D-glycerate. ATP + D-Glycerate <=> ADP + 3-Phospho-D-glycerate (R01514, EC 2.7.1.31). Catalysed by D-glycerate 3-kinase: H4W19_09090.
  Acetate => Acetyl-CoA. ATP + Acetate + CoA <=> AMP + Diphosphate + Acetyl-CoA (R00235, EC 6.2.1.1). Catalysed by acetyl-CoA synthetase: acs (H4W19_12255).
  10-Formyltetrahydrofolate => 5,10-Methenyltetrahydrofolate. 5,10-Methenyltetrahydrofolate + H2O <=> 10-Formyltetrahydrofolate + H+ (R01655, EC 3.5.4.9). Catalysed by methylenetetrahydrofolate dehydrogenase (NADP+) / methenyltetrahydrofolate cyclohydrolase: folD (H4W19_04845).
  5,10-Methenyltetrahydrofolate => 5,10-Methylenetetrahydrofolate. 5,10-Methylenetetrahydrofolate + NADP+ <=> 5,10-Methenyltetrahydrofolate + NADPH (R01220, EC 1.5.1.5). Catalysed by methylenetetrahydrofolate dehydrogenase (NADP+) / methenyltetrahydrofolate cyclohydrolase: folD.
  5,10-Methylenetetrahydrofolate => 5-Methyltetrahydrofolate. 5-Methyltetrahydrofolate + NAD+ <=> 5,10-Methylenetetrahydrofolate + NADH + H+ (R07168, EC 1.5.1.54). Catalysed by methylenetetrahydrofolate reductase (NADH): metF (H4W19_16760).
  3-Oxopropanoate => Acetyl-CoA. 3-Oxopropanoate + CoA + NAD+ <=> Acetyl-CoA + CO2 + NADH + H+ (R00705, EC 1.2.1.18, 1.2.1.27). Catalysed by malonate-semialdehyde dehydrogenase (acetylating) / methylmalonate-semialdehyde dehydrogenase: H4W19_01025.
  3-Oxopropanoate => Acetyl-CoA. 3-Oxopropanoate + CoA + NADP+ <=> Acetyl-CoA + CO2 + NADPH + H+ (R00706, EC 1.2.1.18). Catalysed by malonate-semialdehyde dehydrogenase (acetylating) / methylmalonate-semialdehyde dehydrogenase: H4W19_01025.
  2-Dehydro-3-deoxy-D-gluconate => 2-Dehydro-3-deoxy-6-phospho-D-gluconate. ATP + 2-Dehydro-3-deoxy-D-gluconate <=> ADP + 2-Dehydro-3-deoxy-6-phospho-D-gluconate (R01541, EC 2.7.1.45). Catalysed by 2-dehydro-3-deoxygluconokinase: H4W19_15870.
  O-Acetyl-L-serine + Hydrogen sulfide => L-Cysteine. O-Acetyl-L-serine + Hydrogen sulfide <=> L-Cysteine + Acetate (R00897, EC 2.5.1.47). Catalysed by cysteine synthase: cysK (H4W19_09700), H4W19_17205.
  D-Ribose 5-phosphate <=> 5-Phospho-alpha-D-ribose 1-diphosphate. ATP + D-Ribose 5-phosphate <=> AMP + 5-Phospho-alpha-D-ribose 1-diphosphate (R01049, EC 2.7.6.1). Catalysed by ribose-phosphate pyrophosphokinase: H4W19_17850.
  Pyruvate => Acetyl-CoA. Pyruvate + CoA + NAD+ <=> Acetyl-CoA + CO2 + NADH + H+ (R00209, EC 1.2.1.104). Catalysed by pyruvate dehydrogenase E1 component: aceE (H4W19_14495); dihydrolipoyl dehydrogenase: lpdA; pyruvate dehydrogenase E2 component (dihydrolipoyllysine-residue acetyltransferase): H4W19_11610.
  Crotonoyl-CoA => Butanoyl-CoA. Butanoyl-CoA + NAD+ <=> Crotonoyl-CoA + NADH + H+ (R01171, EC 1.3.1.44). Catalysed by enoyl-[acyl-carrier protein] reductase / trans-2-enoyl-CoA reductase (NAD+): H4W19_13325.
  2-Oxoglutarate => Succinyl-CoA. 2-Oxoglutarate + CoA + NAD+ <=> Succinyl-CoA + CO2 + NADH + H+ (R08549, EC 1.2.1.105). Catalysed by 2-oxoglutarate dehydrogenase E1 component: H4W19_03090; dihydrolipoyl dehydrogenase: lpdA; 2-oxoglutarate dehydrogenase E2 component (dihydrolipoamide succinyltransferase): sucB.
  alpha-D-Glucose 6-phosphate <=> beta-D-Fructose 6-phosphate (R02740, EC 5.3.1.9). Catalysed by glucose-6-phosphate isomerase: pgi.
  L-Serine => Ammonia + Pyruvate. L-Serine <=> Pyruvate + Ammonia (R00220, EC 4.3.1.17, 4.3.1.19). Catalysed by L-serine dehydratase: H4W19_09160; threonine dehydratase: H4W19_12480, H4W19_15705.
  Dimethylamine => Methylamine. Dimethylamine + H2O + Electron-transferring flavoprotein <=> Methylamine + Formaldehyde + Reduced electron-transferring flavoprotein (R01588, EC 1.5.8.1). Catalysed by dimethylamine/trimethylamine dehydrogenase: H4W19_11290.
  Trimethylamine => Dimethylamine. Trimethylamine + H2O + Electron-transferring flavoprotein <=> Dimethylamine + Formaldehyde + Reduced electron-transferring flavoprotein (R02511, EC 1.5.8.2). Catalysed by dimethylamine/trimethylamine dehydrogenase: H4W19_11290.
  Formaldehyde => Formate. S-Formylglutathione + H2O <=> Formate + Glutathione (R00527, EC 3.1.2.12). Catalysed by S-formylglutathione hydrolase: fghA (H4W19_14380).
  Formaldehyde => Formate. S-(Hydroxymethyl)glutathione + NAD+ <=> S-Formylglutathione + NADH + H+ (R06983, EC 1.1.1.284). Catalysed by S-(hydroxymethyl)glutathione dehydrogenase / alcohol dehydrogenase: H4W19_14370.
  D-Glucono-1,5-lactone => D-Gluconic acid. D-Glucono-1,5-lactone + H2O <=> D-Gluconic acid (R01519, EC 3.1.1.17). Catalysed by gluconolactonase: H4W19_14025.

The pathway described above: Carbon metabolism - Pseudoxanthomonas mexicana
KEGG pathway pmex01200
Class: Pathway map

Carbon metabolism is the most basic aspect of life. This map presents an overall view of central carbon metabolism, where the number of carbons is shown for each compound denoted by a circle, excluding a cofactor (CoA, CoM, THF, or THMPT) that is replaced by an asterisk. The map contains carbon utilization pathways of glycolysis (map00010), pentose phosphate pathway (map00030), and citrate cycle (map00020), and six known carbon fixation pathways (map00710 and map00720) as well as some pathways of methane metabolism (map00680). The six carbon fixation pathways are: (1) reductive pentose phosphate cycle (Calvin cycle) in plants and cyanobacteria that perform oxygenic photosynthesis, (2) reductive citrate cycle in photosynthetic green sulfur bacteria and some chemolithoautotrophs, (3) 3-hydroxypropionate bi-cycle in photosynthetic green nonsulfur bacteria, two variants of 4-hydroxybutyrate pathways in Crenarchaeota called (4) hydroxypropionate-hydroxybutyrate cycle and (5) dicarboxylate-hydroxybutyrate cycle, and (6) reductive acetyl-CoA pathway in methanogenic bacteria.

## Modules complete in this genome
  Citrate cycle, first carbon oxidation, oxaloacetate => 2-oxoglutarate (M00010)
  Citrate cycle, second carbon oxidation, 2-oxoglutarate => oxaloacetate (M00011)
  Glyoxylate cycle (M00012)
  Glycolysis, core module involving three-carbon compounds (M00002)
  Pentose phosphate pathway (Pentose phosphate cycle) (M00004)
  PRPP biosynthesis, ribose-5P => PRPP (M00005)
  Pentose phosphate pathway, oxidative phase, glucose-6P => ribulose-5P (M00006)
  Glycolysis (Embden-Meyerhof pathway), glucose => pyruvate (M00001)
  Pentose phosphate pathway, non-oxidative phase, fructose-6P => ribose-5P (M00007)
  Entner-Doudoroff pathway, glucose-6P => glyceraldehyde-3P + pyruvate (M00008)
  Citrate cycle (TCA cycle, Krebs cycle) (M00009)
  Glycine cleavage system (M00621)
  CAM (Crassulacean acid metabolism), dark (M00168)
  Pyruvate oxidation, pyruvate => acetyl-CoA (M00307)
  Methylcitrate cycle (M00982)
